Acarbose and validamycin biosynthesis - Paenarthrobacter sp. YJN-5
KEGG pathway payj00525
Organism: Paenarthrobacter sp. YJN-5 (Prokaryotes > Bacteria > Actinomycetota > Paenarthrobacter)
Projected from a reference pathway through KEGG orthologs, so not all of it need apply to this organism.
Only part of this genome's gene assignments is listed here.
Class: Metabolism > Biosynthesis of other secondary metabolites

Reactions
  D-Glucose 1-phosphate => dTDP-glucose. dTTP + D-Glucose 1-phosphate <=> Diphosphate + dTDP-glucose (R02328, EC 2.7.7.24). Catalysed by glucose-1-phosphate thymidylyltransferase: rfbA (HMI59_11050).
  dTDP-glucose => dTDP-4-oxo-6-deoxy-D-glucose. dTDP-glucose <=> dTDP-4-oxo-6-deoxy-D-glucose + H2O (R06513, EC 4.2.1.46). Catalysed by dTDP-glucose 4,6-dehydratase: rfbB (HMI59_11055).
